Cardiolipin Biosynthesis CL(i-12:0/a-13:0/a-17:0/i-14:0) (SMP0049508, PW050416)

Organism: Homo sapiens
Category: Disease

Description:
Cardiolipin (CL) is an important component of the inner mitochondrial membrane where it constitutes about 20% of the total lipid composition. It is essential for the optimal function of numerous enzymes that are involved in mitochondrial energy metabolism. (Wikipedia) Cardiolipin biosynthesis occurs mainly in the mitochondria, but there also exists an alternative synthesis route for CDP-diacylglycerol that takes place in the endoplasmic reticulum. This second route may supplement this pathway. All membrane-localized enzymes are coloured dark green in the image. First, dihydroxyacetone phosphate (or glycerone phosphate) from glycolysis is used by the cytosolic enzyme glycerol-3-phosphate dehydrogenase [NAD(+)] to synthesize sn-glycerol 3-phosphate. Second, the mitochondrial outer membrane enzyme glycerol-3-phosphate acyltransferase esterifies an acyl-group to the sn-1 position of sn-glycerol 3-phosphate to form 1-acyl-sn-glycerol 3-phosphate (lysophosphatidic acid or LPA). Third, the enzyme 1-acyl-sn-glycerol-3-phosphate acyltransferase converts LPA into phosphatidic acid (PA or 1,2-diacyl-sn-glycerol 3-phosphate) by esterifying an acyl-group to the sn-2 position of the glycerol backbone. PA is then transferred to the inner mitochondrial membrane to continue cardiolipin synthesis. Fourth, magnesium-dependent phosphatidate cytidylyltransferase catalyzes the conversion of PA into CDP-diacylglycerol. Fifth, CDP-diacylglycerol--glycerol-3-phosphate 3-phosphatidyltransferase synthesizes phosphatidylglycerophosphate (PGP). Sixth, phosphatidylglycerophosphatase and protein-tyrosine phosphatase dephosphorylates PGP to form phosphatidylglycerol (PG). Last, cardiolipin synthase catalyzes the synthesis of cardiolipin by transferring a phosphatidyl group from a second CDP-diacylglycerol to PG. It requires a divalent metal cation cofactor. Newly synthesized cardiolipins undergo remodeling, a process carried out by the enzyme tafazzin. A mutated tafazzin gene disrupts this post-synthetic remodeling and causes Barth syndrome (BTHS), an X-linked human disease (PMID: 16973164). BTHS patients seem to lack acyl specificity and consequently, many potential cardiolipin species can exist (PMID: 16226238).

Proteins:
Phosphatidate cytidylyltransferase 2 (CDS2, O95674); Cardiolipin synthase (CRLS1, Q9UJA2); CDP-diacylglycerol--glycerol-3-phosphate 3-phosphatidyltransferase, mitochondrial (PGS1, Q32NB8); Glycerol-3-phosphate acyltransferase 1, mitochondrial (GPAM, Q9HCL2); Glycerol-3-phosphate dehydrogenase [NAD(+)], cytoplasmic (GPD1, P21695); Phosphatidylglycerophosphatase and protein-tyrosine phosphatase 1 (PTPMT1, Q8WUK0); 1-acyl-sn-glycerol-3-phosphate acyltransferase epsilon (AGPAT5, Q9NUQ2)

Metabolites:
Anteisotridecanoyl-CoA; CDP-DG(a-17:0/i-14:0); CDP-DG(i-12:0/a-13:0); CL(i-12:0/a-13:0/a-17:0/i-14:0); Coenzyme A; Cytidine monophosphate; Cytidine triphosphate; Dihydroxyacetone phosphate; Glycerol 3-phosphate; Hydrogen Ion; Isododecanoyl-CoA; LPA(i-12:0/0:0); NAD; NADH; PA(i-12:0/a-13:0); PG(i-12:0/a-13:0); PGP(i-12:0/a-13:0); Phosphate; Pyrophosphate; Water

Reactions and transport:
1. NADH + Dihydroxyacetone phosphate + Hydrogen Ion => NAD + Glycerol 3-phosphate; catalyst: Glycerol-3-phosphate dehydrogenase [NAD(+)], cytoplasmic (GPD1)
2. Isododecanoyl-CoA + Glycerol 3-phosphate => Coenzyme A + LPA(i-12:0/0:0); catalyst: Glycerol-3-phosphate acyltransferase 1, mitochondrial (GPAM)
3. LPA(i-12:0/0:0) + Anteisotridecanoyl-CoA => Coenzyme A + PA(i-12:0/a-13:0); catalyst: 1-acyl-sn-glycerol-3-phosphate acyltransferase epsilon (AGPAT5)
4. Cytidine triphosphate + PA(i-12:0/a-13:0) => CDP-DG(i-12:0/a-13:0) + Pyrophosphate; catalyst: Phosphatidate cytidylyltransferase 2 (CDS2); EC 2.7.7.41
5. CDP-DG(i-12:0/a-13:0) + Glycerol 3-phosphate => Cytidine monophosphate + PGP(i-12:0/a-13:0); catalyst: CDP-diacylglycerol--glycerol-3-phosphate 3-phosphatidyltransferase, mitochondrial (PGS1); EC 2.7.8.5
6. Water + PGP(i-12:0/a-13:0) => PG(i-12:0/a-13:0) + Phosphate; catalyst: Phosphatidylglycerophosphatase and protein-tyrosine phosphatase 1 (PTPMT1)
7. CDP-DG(a-17:0/i-14:0) + PG(i-12:0/a-13:0) => Cytidine monophosphate + CL(i-12:0/a-13:0/a-17:0/i-14:0); catalyst: Cardiolipin synthase (CRLS1)

Linked pathways:
Glycolysis via Dihydroxyacetone phosphate

References:
PMID 16678169, PMID 21173190, PMID 22409430, PMID 18238778, PMID 16460752, PMID 24549054, PMID 7772607, PMID 14702039, PMID 17974005